One subsystem of Shewanella_oneidensis_MR-1_SEED_model (yw595/SEED), a genome-scale metabolic model of Shewanella oneidensis: 31 reactions and 19 genes.

- H2O + 2',3'-Cyclic UMP => 3'-UMP in the cytosol. 2',3'-Cyclic UMP 3'-nucleotidohydrolase (EC 3.1.4.16), encoded by peg.3459.
- ATP + CMP <=> ADP + CDP in the cytosol. ATP:CMP phosphotransferase (EC 2.7.4.14, 2.7.4.25), encoded by peg.2310.
- ATP + CDP <=> ADP + CTP in the cytosol. ATP:nucleoside-diphosphate phosphatransferase (EC 2.7.4.6), encoded by peg.2188.
- ATP + NH3 + UTP <=> ADP + Phosphate + CTP + 2 H+ in the cytosol. UTP:ammonia ligase(ADP-forming) (EC 6.3.4.2), encoded by peg.3337.
- H2O + CTP + H+ => NH3 + UTP in the cytosol. CTP aminohydrolase (EC 3.5.4.13), encoded by peg.2515.
- ATP + UDP <=> ADP + UTP in the cytosol. ATP:nucleoside-diphosphate phosphatransferase (EC 2.7.4.6), encoded by peg.2188.
- H2O + ATP + L-Glutamine + UTP => ADP + Phosphate + L-Glutamate + CTP + 2 H+ in the cytosol. UTP:ammonia ligase(ADP-forming) (EC 6.3.4.2), encoded by peg.3337.
- ATP + IDP <=> ADP + ITP in the cytosol. ATP:nucleoside-diphosphate phosphatransferase (EC 2.7.4.6), encoded by peg.2188.
- H2O + H+ + 5-Methylcytosine => NH3 + Thymine in the cytosol. 5-Methylcytosine aminohydrolase (EC 3.5.4.1), encoded by peg.1340.
- Phosphate + H+ + Thymidine <=> Thymine + deoxyribose-1-phosphate in the cytosol. Thymidine:orthophosphate deoxyribosyltransferase (EC 2.4.2.2, 2.4.2.4), encoded by peg.1167.
- Phosphate + H+ + Deoxyuridine <=> Uracil + deoxyribose-1-phosphate in the cytosol. deoxyuridine:orthophosphate 2-deoxy-D-ribosyltransferase (EC 2.4.2.1), encoded by (peg.1169) or (peg.2616) or (peg.92).
- Phosphate + H+ + Uridine <=> Uracil + Ribose 1-phosphate in the cytosol. Uridine:orthophosphate ribosyltransferase (EC 2.4.2.3), encoded by peg.3996.
- Uracil + PRPP => PPi + UMP in the cytosol. UMP:pyrophosphate phosphoribosyltransferase (EC 2.4.2.9), encoded by peg.2656.
- H2O + UMP => Phosphate + H+ + Uridine in the cytosol. Uridine 5'-monophosphate phosphohydrolase (EC 3.1.3.5), encoded by (peg.1917) or (peg.3217).
- H2O + dCMP => Phosphate + H+ + Deoxycytidine in the cytosol. 2'-Deoxycytidine 5'-monophosphate phosphohydrolase (EC 3.1.3.5), encoded by (peg.1917) or (peg.3217).
- H2O + H+ + Deoxycytidine => NH3 + Deoxyuridine in the cytosol. Deoxycytidine aminohydrolase (EC 3.5.4.5), encoded by peg.2689.
- ATP + Deoxyuridine <=> ADP + dUMP in the cytosol. ATP:deoxyuridine 5'-phosphotransferase (EC 2.7.1.21), encoded by peg.3039.
- 5-10-Methylenetetrahydrofolate + dUMP => dTMP + Dihydrofolate in the cytosol. 5,10-Methylenetetrahydrofolate:dUMP C-methyltransferase (EC 2.1.1.45), encoded by peg.1281.
- ATP + dTMP <=> ADP + dTDP in the cytosol. ATP:dTMP phosphotransferase (EC 2.7.4.9), encoded by peg.2512.
- ATP + dTDP <=> ADP + TTP in the cytosol. ATP:nucleoside-diphosphate phosphatransferase (EC 2.7.4.6), encoded by peg.2188.
- ATP + Thymidine <=> ADP + dTMP in the cytosol. ATP:thymidine 5'-phosphotransferase (EC 2.7.1.21), encoded by peg.3039.
- H2O + dTMP => Phosphate + H+ + Thymidine in the cytosol. Thymidylate 5'-phosphohydrolase (EC 3.1.3.5), encoded by (peg.1917) or (peg.3217).
- ATP + dUDP <=> ADP + dUTP in the cytosol. ATP:nucleoside-diphosphate phosphatransferase (EC 2.7.4.6), encoded by peg.2188.
- H2O + 2',3'-Cyclic CMP => 3'-CMP in the cytosol. 2',3'-Cyclic CMP 3'-nucleotidohydrolase (EC 3.1.4.16), encoded by peg.3459.
- H2O + H+ + Cytosine => NH3 + Uracil in the cytosol. Cytosine aminohydrolase (EC 3.5.4.1), encoded by peg.1340.
- NADPH + H+ + trdox <=> NADP + trdrd in the cytosol. TRDR (EC 1.8.1.9), encoded by peg.2216.
- ATP + dCMP <=> ADP + dCDP in the cytosol. ATP:CMP phosphotransferase (EC 2.7.4.14, 2.7.4.25), encoded by peg.2310.
- ATP + dCDP <=> ADP + dCTP in the cytosol. ATP:nucleoside-diphosphate phosphatransferase (EC 2.7.4.6), encoded by peg.2188.
- H2O + H+ + dCTP => NH3 + dUTP in the cytosol. dCTP aminohydrolase (EC 3.5.4.13), encoded by peg.2515.
- H2O + CMP => Phosphate + H+ + Cytidine in the cytosol. Cytidine-5'-monophosphate phosphohydrolase (EC 3.1.3.5), encoded by (peg.1917) or (peg.3217).
- H2O + H+ + Cytidine => NH3 + Uridine in the cytosol. Cytidine aminohydrolase (EC 3.5.4.5), encoded by peg.2689.

Genes: peg.1917, peg.3217, peg.2512, peg.3459, peg.2310, peg.2188, peg.1340, peg.1281, peg.2689, peg.1167, peg.2515, peg.3039, peg.3996, peg.2216, peg.3337, peg.2656, peg.1169, peg.2616, peg.92

Subsystem: pyrimidine conversions